1_BLASTP (AuReMe/MeneVal): L-ornithine biosynthesis II
Organism: an organism or community that the file does not name
3 reactions and 4 genes.
The model file names no subsystems; reactions are grouped by the subsystem or pathway that their identifiers have in BiGG, VMH, KEGG or MetaCyc, so a group may be only a fragment of its pathway.

1. Putative glutamate dehydrogenase (GLUTAMATE-DEHYDROGENASE-NADP+-RXN)
   H2O + L-glutamate + NAD(P)+ <=> 2-oxoglutarate + NAD(P)H + ammonium + H+  (cytosol)
   Genes: (c0018) or (c2162)

2. Glutamate 5-kinase (GLUTKIN-RXN)
   ATP + L-glutamate => ADP + γ-L-glutamyl 5-phosphate  (cytosol)
   Genes: c0389

3. Gamma-glutamyl phosphate reductase (GLUTSEMIALDEHYDROG-RXN)
   γ-L-glutamyl 5-phosphate + H+ + NADPH => L-glutamate-5-semialdehyde + NADP+ + phosphate  (cytosol)
   Genes: c0390

Genes: c0018, c2162, c0389, c0390